# Pyrimidine metabolism - Bacillus sp. BS34A
KEGG pathway bacl00240
Organism: Bacillus sp. BS34A (Prokaryotes > Bacteria > Bacilli > Bacillus)
Derived from the reference map by orthology, which does not show that the pathway is active here.
Class: Metabolism > Nucleotide metabolism

Pyrimidine deoxyribonucleotide biosynthesis, UDP => dTTP (module M00938, complete in this genome)
1) UDP => dUDP. dUDP + Thioredoxin disulfide + H2O <=> Thioredoxin + UDP (R02018, EC 1.17.4.1). Catalysed by ribonucleoside-diphosphate reductase alpha chain: nrdEB_1 (BS34A_22220), nrdE (BS34A_19080), nrdEB_2 (BS34A_22240); ribonucleoside-diphosphate reductase beta chain: nrdF_3 (BS34A_22210), nrdF_1 (BS34A_19090).
2) dUDP <=> dUTP. ATP + dUDP <=> ADP + dUTP (R02331, EC 2.7.4.6). Catalysed by nucleoside-diphosphate kinase: ndk (BS34A_25020).
3) dUTP => dUMP. dUTP + H2O <=> dUMP + Diphosphate (R02100, EC 3.6.1.23). Catalysed by dUTP diphosphatase: yncF (BS34A_19540), yosS (BS34A_22170).
4) dUMP => dTMP. dUMP + 5,10-Methylenetetrahydrofolate <=> Dihydrofolate + dTMP (R02101, EC 2.1.1.45). Catalysed by thymidylate synthase: thyA_1 (BS34A_19580), thyA_2 (BS34A_24060).
5) dTMP => dTDP. ATP + dTMP <=> ADP + dTDP (R02094, EC 2.7.4.9). Catalysed by dTMP kinase: tmk (BS34A_00450).
6) dTDP <=> dTTP. ATP + dTDP <=> ADP + dTTP (R02093, EC 2.7.4.6). Catalysed by nucleoside-diphosphate kinase: ndk.

Pyrimidine ribonucleotide biosynthesis, UMP => UDP/UTP,CDP/CTP (module M00052, complete in this genome)
1) UMP <=> UDP. ATP + UMP <=> ADP + UDP (R00158, EC 2.7.4.22). Catalysed by uridylate kinase: pyrH (BS34A_18190).
2) UDP <=> UTP. ATP + UDP <=> ADP + UTP (R00156, EC 2.7.4.6). Catalysed by nucleoside-diphosphate kinase: ndk.
3) UTP => CTP. ATP + UTP + Ammonia <=> ADP + Orthophosphate + CTP (R00571, EC 6.3.4.2). Catalysed by CTP synthase: pyrG (BS34A_40300). Alternatively: ATP + UTP + L-Glutamine + H2O <=> ADP + Orthophosphate + CTP + L-Glutamate (R00573, EC 6.3.4.2). Catalysed by CTP synthase: pyrG.
4) CTP <=> CDP. ATP + CDP <=> ADP + CTP (R00570, EC 2.7.4.6). Catalysed by nucleoside-diphosphate kinase: ndk.

Deoxyribonucleotide biosynthesis, ADP/GDP/CDP/UDP => dATP/dGTP/dCTP/dUTP (module M00053, complete in this genome)
1) ADP => dADP. dADP + Thioredoxin disulfide + H2O <=> Thioredoxin + ADP (R02017, EC 1.17.4.1). Catalysed by ribonucleoside-diphosphate reductase alpha chain: nrdEB_1, nrdE, nrdEB_2; ribonucleoside-diphosphate reductase beta chain: nrdF_3, nrdF_1.
2) dADP => dATP. ATP + dADP <=> ADP + dATP (R01137, EC 2.7.4.6). Catalysed by nucleoside-diphosphate kinase: ndk.
3) New starting compound: GDP => dGDP. dGDP + Thioredoxin disulfide + H2O <=> GDP + Thioredoxin (R02019, EC 1.17.4.1). Catalysed by ribonucleoside-diphosphate reductase alpha chain: nrdEB_1, nrdE, nrdEB_2; ribonucleoside-diphosphate reductase beta chain: nrdF_3, nrdF_1.
4) dGDP => dGTP. ATP + dGDP <=> ADP + dGTP (R01857, EC 2.7.4.6). Catalysed by nucleoside-diphosphate kinase: ndk.
5) New starting compound: CDP => dCDP. dCDP + Thioredoxin disulfide + H2O <=> Thioredoxin + CDP (R02024, EC 1.17.4.1). Catalysed by ribonucleoside-diphosphate reductase alpha chain: nrdEB_1, nrdE, nrdEB_2; ribonucleoside-diphosphate reductase beta chain: nrdF_3, nrdF_1.
6) dCDP <=> dCTP. ATP + dCDP <=> ADP + dCTP (R02326, EC 2.7.4.6). Catalysed by nucleoside-diphosphate kinase: ndk.
7) New starting compound: UDP => dUDP. Reaction R02018 (nrdEB_1, nrdE, nrdEB_2, nrdF_3, nrdF_1), as in step 1 of module M00938.
8) dUDP <=> dUTP. Reaction R02331 (ndk), as in step 2 of module M00938.

De novo pyrimidine biosynthesis, glutamine (+ PRPP) => UMP (module M00051, partly present)
1) L-Glutamine => Carbamoyl phosphate. 2 ATP + L-Glutamine + HCO3- + H2O <=> 2 ADP + Orthophosphate + L-Glutamate + Carbamoyl phosphate (R00575, EC 6.3.5.5). Catalysed by carbamoyl-phosphate synthase large subunit: carB_2 (BS34A_17190), carB_1 (BS34A_12410); carbamoyl-phosphate synthase small subunit: pyrAA (BS34A_17180), carA (BS34A_12400).
2) Carbamoyl phosphate => N-Carbamoyl-L-aspartate. Carbamoyl phosphate + L-Aspartate <=> Orthophosphate + N-Carbamoyl-L-aspartate (R01397, EC 2.1.3.2). Catalysed by aspartate carbamoyltransferase catalytic subunit: pyrB (BS34A_17160).
3) N-Carbamoyl-L-aspartate <=> (S)-Dihydroorotate. (S)-Dihydroorotate + H2O <=> N-Carbamoyl-L-aspartate (R01993, EC 3.5.2.3). Catalysed by dihydroorotase: pyrC (BS34A_17170).
4) (S)-Dihydroorotate <=> Orotate. (S)-Dihydroorotate + NAD+ <=> Orotate + H+ + NADH (R01869, EC 1.3.1.14). Catalysed by dihydroorotate dehydrogenase electron transfer subunit: pyrK (BS34A_17200); dihydroorotate dehydrogenase (NAD+) catalytic subunit: pyrD (BS34A_17210).
5) Orotate + 5-Phospho-alpha-D-ribose 1-diphosphate <=> Orotidine 5'-phosphate. Orotidine 5'-phosphate + Diphosphate <=> Orotate + 5-Phospho-alpha-D-ribose 1-diphosphate (R01870, EC 2.4.2.10). Catalysed by orotate phosphoribosyltransferase: pyrE (BS34A_17230).
6) Orotidine 5'-phosphate => UMP. Orotidine 5'-phosphate <=> UMP + CO2 (R00965, EC 4.1.1.23). Catalysed by orotidine-5'-phosphate decarboxylase: pyrF (BS34A_17220).

Further reactions
Uracil => UMP. UMP + Diphosphate <=> Uracil + 5-Phospho-alpha-D-ribose 1-diphosphate (R00966, EC 2.4.2.9). Catalysed by uracil phosphoribosyltransferase: upp (BS34A_40040); pyrimidine operon attenuation protein / uracil phosphoribosyltransferase: pyrR (BS34A_17120).
UMP => Uridine. UMP + H2O <=> Uridine + Orthophosphate (R00963, EC 3.1.3.5). Catalysed by 5'-nucleotidase: yunD (BS34A_35330); 2',3'-cyclic-nucleotide 2'-phosphodiesterase / 3'-nucleotidase / 5'-nucleotidase: yfkN (BS34A_08800).
Uridine => UMP. ATP + Uridine <=> ADP + UMP (R00964, EC 2.7.1.48). Catalysed by uridine kinase: udk (BS34A_29810).
Uridine => UMP. UTP + Uridine <=> UDP + UMP (R00967). Catalysed by uridine kinase: udk.
Uridine => UMP. GTP + Uridine <=> GDP + UMP (R00968, EC 2.7.1.48). Catalysed by uridine kinase: udk.
Uridine => UMP. ITP + Uridine <=> IDP + UMP (R00970). Catalysed by uridine kinase: udk.
Uridine <=> Uracil. Uridine + Orthophosphate <=> Uracil + alpha-D-Ribose 1-phosphate (R01876, EC 2.4.2.2). Catalysed by pyrimidine-nucleoside phosphorylase: pdp (BS34A_42660).
Uridine => UMP. dGTP + Uridine <=> dGDP + UMP (R01880). Catalysed by uridine kinase: udk.
Uridine => UMP. dTTP + Uridine <=> dTDP + UMP (R02097). Catalysed by uridine kinase: udk.
Uridine => UMP. dCTP + Uridine <=> dCDP + UMP (R02327). Catalysed by uridine kinase: udk.
Uridine => UMP. dUTP + Uridine <=> dUDP + UMP (R02332). Catalysed by uridine kinase: udk.
dUMP => dUDP. ATP + dUMP <=> ADP + dUDP (R02098, EC 2.7.4.9). Catalysed by dTMP kinase: tmk.
dUMP => Deoxyuridine. dUMP + H2O <=> Deoxyuridine + Orthophosphate (R02102, EC 3.1.3.5). Catalysed by 5'-nucleotidase: yunD; 2',3'-cyclic-nucleotide 2'-phosphodiesterase / 3'-nucleotidase / 5'-nucleotidase: yfkN.
Deoxyuridine => dUMP. ATP + Deoxyuridine <=> ADP + dUMP (R02099, EC 2.7.1.21). Catalysed by thymidine kinase: tdk (BS34A_40210).
Deoxyuridine <=> Uracil. Deoxyuridine + Orthophosphate <=> Uracil + 2-Deoxy-D-ribose 1-phosphate (R02484, EC 2.4.2.2). Catalysed by pyrimidine-nucleoside phosphorylase: pdp.
dTMP => Thymidine. dTMP + H2O <=> Thymidine + Orthophosphate (R01569, EC 3.1.3.5). Catalysed by 5'-nucleotidase: yunD; 2',3'-cyclic-nucleotide 2'-phosphodiesterase / 3'-nucleotidase / 5'-nucleotidase: yfkN.
Thymidine => dTMP. ATP + Thymidine <=> ADP + dTMP (R01567, EC 2.7.1.21). Catalysed by thymidine kinase: tdk.
Thymidine <=> Thymine + 2-Deoxy-D-ribose 1-phosphate. Thymidine + Orthophosphate <=> Thymine + 2-Deoxy-D-ribose 1-phosphate (R01570, EC 2.4.2.2). Catalysed by pyrimidine-nucleoside phosphorylase: pdp.
dTTP => dTMP. dTTP + H2O <=> dTMP + Diphosphate (R11323, EC 3.6.1.-). Catalysed by nucleoside triphosphate pyrophosphatase: maf (BS34A_30600).
UTP => UMP. UTP + H2O <=> UMP + Diphosphate (R00662, EC 3.6.1.-). Catalysed by nucleoside triphosphate pyrophosphatase: maf.
CTP => CMP. CTP + H2O <=> CMP + Diphosphate (R00515, EC 3.6.1.-). Catalysed by nucleoside triphosphate pyrophosphatase: maf.
Cytosine <=> Cytidine. Cytidine + Orthophosphate <=> Cytosine + alpha-D-Ribose 1-phosphate (R02296, EC 2.4.2.2). Catalysed by pyrimidine-nucleoside phosphorylase: pdp.
Cytidine => CMP. ATP + Cytidine <=> ADP + CMP (R00513, EC 2.7.1.48). Catalysed by uridine kinase: udk.
CMP => Cytidine. CMP + H2O <=> Cytidine + Orthophosphate (R00511, EC 3.1.3.5). Catalysed by 5'-nucleotidase: yunD; 2',3'-cyclic-nucleotide 2'-phosphodiesterase / 3'-nucleotidase / 5'-nucleotidase: yfkN.
Cytidine => CMP. UTP + Cytidine <=> UDP + CMP (R00516). Catalysed by uridine kinase: udk.
CMP <=> CDP. ATP + CMP <=> ADP + CDP (R00512, EC 2.7.4.25). Catalysed by CMP/dCMP kinase: cmk (BS34A_25200).
dCMP => dUMP. dCMP + H2O <=> dUMP + Ammonia (R01663, EC 3.5.4.12). Catalysed by dCMP deaminase: comEB (BS34A_28020).
dCMP => Deoxycytidine. dCMP + H2O <=> Deoxycytidine + Orthophosphate (R01664, EC 3.1.3.5). Catalysed by 5'-nucleotidase: yunD; 2',3'-cyclic-nucleotide 2'-phosphodiesterase / 3'-nucleotidase / 5'-nucleotidase: yfkN.
Deoxycytidine => dCMP. ATP + Deoxycytidine <=> ADP + dCMP (R01666, EC 2.7.1.74). Catalysed by deoxyadenosine/deoxycytidine kinase: dck (BS34A_00220).
dCMP <=> dCDP. ATP + dCMP <=> ADP + dCDP (R01665, EC 2.7.4.25). Catalysed by CMP/dCMP kinase: cmk.
2'-Deoxy-5-hydroxymethylcytidine-5'-diphosphate => 2'-Deoxy-5-hydroxymethylcytidine-5'-triphosphate. 2'-Deoxy-5-hydroxymethylcytidine-5'-diphosphate + ATP <=> 2'-Deoxy-5-hydroxymethylcytidine-5'-triphosphate + ADP (R00139, EC 2.7.4.6). Catalysed by nucleoside-diphosphate kinase: ndk.
Deoxycytidine => Deoxyuridine. Deoxycytidine + H2O <=> Deoxyuridine + Ammonia (R02485, EC 3.5.4.5). Catalysed by cytidine deaminase: cdd (BS34A_27720).
Cytidine => CMP. GTP + Cytidine <=> GDP + CMP (R00517, EC 2.7.1.48). Catalysed by uridine kinase: udk.
Cytidine => CMP. dATP + Cytidine <=> dADP + CMP (R01548). Catalysed by uridine kinase: udk.
Cytidine => Uridine. Cytidine + H2O <=> Uridine + Ammonia (R01878, EC 3.5.4.5). Catalysed by cytidine deaminase: cdd.
Cytidine => CMP. dGTP + Cytidine <=> dGDP + CMP (R02091). Catalysed by uridine kinase: udk.
Cytidine => CMP. dCTP + Cytidine <=> dCDP + CMP (R02371). Catalysed by uridine kinase: udk.
Cytidine => CMP. dUTP + Cytidine <=> dUDP + CMP (R02372). Catalysed by uridine kinase: udk.
2',3'-Cyclic UMP => 3'-UMP. 2',3'-Cyclic UMP + H2O <=> 3'-UMP (R03538, EC 3.1.4.16). Catalysed by 2',3'-cyclic-nucleotide 2'-phosphodiesterase / 3'-nucleotidase / 5'-nucleotidase: yfkN; 2',3'-cyclic-nucleotide 2'-phosphodiesterase: BS34A_18640.
3'-UMP => Uridine. 3'-UMP + H2O <=> Uridine + Orthophosphate (R01877, EC 3.1.3.6). Catalysed by 2',3'-cyclic-nucleotide 2'-phosphodiesterase / 3'-nucleotidase / 5'-nucleotidase: yfkN.
2',3'-Cyclic CMP => 3'-CMP. 2',3'-Cyclic CMP + H2O <=> 3'-CMP (R03929, EC 3.1.4.16). Catalysed by 2',3'-cyclic-nucleotide 2'-phosphodiesterase / 3'-nucleotidase / 5'-nucleotidase: yfkN; 2',3'-cyclic-nucleotide 2'-phosphodiesterase: BS34A_18640.
3'-CMP => Cytidine. 3'-CMP + H2O <=> Cytidine + Orthophosphate (R02370, EC 3.1.3.6). Catalysed by 2',3'-cyclic-nucleotide 2'-phosphodiesterase / 3'-nucleotidase / 5'-nucleotidase: yfkN.

Compounds on the reference map, across all species
UDP; DNA; RNA; CMP; CTP; L-Glutamine; UTP; Urea; beta-Alanine; UMP; Uracil; CDP; 5-Phospho-alpha-D-ribose 1-diphosphate; Carbamoyl phosphate; Thymine; Thymidine; 3-Oxopropanoate; dCMP; Orotate; Uridine; (S)-Dihydroorotate; dTDP; dTMP; dUMP; Cytosine; Malonate; 5,6-Dihydrouracil; N-Carbamoyl-L-aspartate; dCTP; dTTP; dUTP; Cytidine; Deoxyuridine; 2-Deoxy-D-ribose 1-phosphate; dCDP; Barbiturate; Deoxycytidine; 3',5'-Cyclic CMP; 3-Hydroxypropanoate; Orotidine 5'-phosphate; Pseudouridine 5'-phosphate; (R)-3-Amino-2-methylpropanoate; dUDP; 3'-UMP; Carbamate; Pseudouridine; Methylmalonate; 2',3'-Cyclic CMP; 2',3'-Cyclic UMP; 5-Methylcytosine; 3-Ureidopropionate; 5-Hydroxymethyldeoxycytidylate; 5-Methylbarbiturate; 3'-CMP; P1,P4-Bis(5'-uridyl) tetraphosphate; 2'-Deoxy-5-hydroxymethylcytidine-5'-diphosphate; 2'-Deoxy-5-hydroxymethylcytidine-5'-triphosphate; 3-Oxo-3-ureidopropanoate; (Z)-3-Ureidoacrylate peracid; (Z)-3-Peroxyaminoacrylate; Aminoacrylate; Ureidoacrylate; 3-Oxo-3-ureidoisobutyrate; (R)-5,6-Dihydrothymine; (R)-3-Ureidoisobutyrate; 3',5'-Cyclic UMP

Modules complete in this genome
Pyrimidine ribonucleotide biosynthesis, UMP => UDP/UTP,CDP/CTP (M00052)
Deoxyribonucleotide biosynthesis, ADP/GDP/CDP/UDP => dATP/dGTP/dCTP/dUTP (M00053)
Pyrimidine deoxyribonucleotide biosynthesis, UDP => dTTP (M00938)

Related pathways
Pentose phosphate pathway; Arginine biosynthesis; Alanine, aspartate and glutamate metabolism; Valine, leucine and isoleucine degradation; beta-Alanine metabolism
